Folate biosynthesis in Mycobacterium bohemicum
Subsystem of 56425.4 (emmamglass/ProbioticsAndWomensHealth), a genome-scale metabolic model of Mycobacterium bohemicum. It holds 17 reactions and 21 genes.
The model file names no subsystems; reactions are grouped by the subsystem or pathway that their identifiers have in BiGG, VMH, KEGG or MetaCyc, so a group may be only a fragment of its pathway.
The model names genes by KEGG entries, such as mtuh:I917_06110. These are probably homologs, not this organism's own genes.

- H2O + GTP → 8-amino-2,12,12-trihydroxy-4,4a,5a,6,9,10,11,11a,12,12a-decahydro-[1,3,2]dioxaphosphinino[4',5':5,6]pyrano[3,2-g]pteridine 2-oxide + PPi + H+ in the cytosol. Molybdenum Cofactor Biosynthesis Protein 1 (EC 4.1.99.18), encoded by mtuh:I917_06110 or tab:CIG75_08350 or mlp:MLM_0953.
- H2O + GTP → Formamidopyrimidine nucleoside triphosphate + H+ in the cytosol. Gtp 8,9-Hydrolase (EC 3.5.4.16), encoded by fnf:BSQ88_09570 or mit:OCO_04570 or sgs:AVL59_32225.
- H2O + Formamidopyrimidine nucleoside triphosphate ⇌ 2,5-Diaminopyrimidine nucleoside triphosphate + Formate + H+ in the cytosol. Formamidopyrimidine Nucleoside Triphosphate Amidohydrolase (EC 3.5.4.16), encoded by fnf:BSQ88_09570 or mit:OCO_04570 or sgs:AVL59_32225.
- 2,5-Diaminopyrimidine nucleoside triphosphate ⇌ 2,5-Diamino-6-(5'-triphosphoryl-3',4'-trihydroxy-2'-oxopentyl)- amino-4-oxopyrimidine in the cytosol. 2,5-Diaminopyrimidine Nucleoside Triphosphate Mutase (EC 3.5.4.16), encoded by fnf:BSQ88_09570 or mit:OCO_04570 or sgs:AVL59_32225.
- 2,5-Diamino-6-(5'-triphosphoryl-3',4'-trihydroxy-2'-oxopentyl)- amino-4-oxopyrimidine → H2O + 7,8-Dihydroneopterin 3'-triphosphate in the cytosol. 2-Amino-4-Hydroxy-6-(Erythro-1,2,3-Trihydroxypropyl) Dihydropteridine Triphosphate Hydrolase (EC 3.5.4.16), encoded by fnf:BSQ88_09570 or mit:OCO_04570 or sgs:AVL59_32225.
- 7,8-Dihydroneopterin 3'-triphosphate ⇌ 6-Pyruvoyltetrahydropterin + Triphosphate in the cytosol. 2-Amino-4-Hydroxy-6-(Erythro-1,2,3-Trihydroxypropyl) Dihydropteridine Triphosphate Lyase (EC 4.2.3.12), encoded by mmae:MMARE11_32760.
- H2O + 7,8-Dihydroneopterin 3'-triphosphate ⇌ 2-amino-4-oxo-3,4,5,6,7,8-hexahydropteridine-6-carboxylate + H+ + Acetaldehyde + Triphosphate in the cytosol. 7,8-Dihydroneopterin 3'-Triphosphate Acetaldehyde-Lyase (6-Carboxy-5,6,7,8-Tetrahydropterin And Triphosphate-Forming) (EC 4.1.2.50), encoded by mmae:MMARE11_32760.
- 3 H2O + 7,8-Dihydroneopterin 3'-triphosphate → Dihydroneopterin + 3 Phosphate + 2 H+ in the cytosol. 2-Amino-4-Hydroxy-6-(Erythro-1,2,3-Trihydroxypropyl) Dihydropteridine Triphosphate Phosphohydrolase (Alkaline Optimum) (EC 3.1.3.1), encoded by llm:llmg_1854 or bac:BamMC406_4384.
- Dihydroneopterin ⇌ Glycolaldehyde + 6-hydroxymethyl dihydropterin in the cytosol. Dihydroneopterin Aldolase (EC 4.1.2.25), encoded by mpa:MAP_0451.
- 6-hydroxymethyl dihydropterin + ABEE ⇌ H2O + Dihydropteroate in the cytosol. 2-Amino-4-hydroxy-6-hydroxymethyl-7,8-dihydropteridine:4- (EC 2.5.1.15), encoded by mmae:MMARE11_40430 or mfj:MFLOJ_40190.
- ATP + L-Glutamate + Dihydropteroate → ADP + Phosphate + H+ + Dihydrofolate in the cytosol. 7,8-dihydrofolate synthetase (EC 6.3.2.12, 6.3.2.17), encoded by mit:OCO_17880.
- ATP + 6-hydroxymethyl dihydropterin ⇌ AMP + 2 H+ + 2-Amino-4-hydroxy-6-hydroxymethyl-7-8-dihydropteridinediphosphate in the cytosol. 2-amino-4-hydroxy-6-hydroxymethyldihydropteridine diphosphokinase (EC 2.7.6.3), encoded by mlp:MLM_0690.
- ABEE + 2-Amino-4-hydroxy-6-hydroxymethyl-7-8-dihydropteridinediphosphate → Dihydropteroate + PPi in the cytosol. (2-amino-4-hydroxy-7,8-dihydropteridin-6-yl)methyl-diphosphate:4-aminobenzoate 2-amino-4-hydroxydihydropteridine-6-methenyltransferase (EC 2.5.1.15), encoded by mmae:MMARE11_40430 or mfj:MFLOJ_40190.
- H2O + 7,8-Dihydroneopterin 3'-triphosphate → Dihydroneopterin phosphate + PPi + H+ in the cytosol. Dihydroneopterin triphosphate pyrophosphatase (EC 3.6.1.-, 3.6.1.67), encoded by nei:BG910_00460 or azi:AzCIB_3648.
- L-Glutamine + Chorismate ⇌ ADC + L-Glutamate in the cytosol. Aminodeoxychorismate Synthase (EC 2.6.1.85), encoded by rha:RHA1_ro06665 or mmal:CKJ54_04955 or mmi:MMAR_0015.
- ADC → Pyruvate + H+ + ABEE in the cytosol. Aminodeoxychorismate Lyase (EC 4.1.3.38), encoded by mavi:RC58_16000.
- 2-amino-4-oxo-4,7-dihydro-3H-pyrrolo[2,3-d]pyrimidine-5-carboxylate + ATP + NH3 → 7-Cyano-7-deazaguanine + H2O + ADP + Phosphate + H+ in the cytosol. 7-carboxy-7-carbaguanine:ammonia ligase (ADP-forming) (EC 6.3.4.20), encoded by kfl:Kfla_0828.